Alanine and aspartate metabolism in Romboutsia nov ERR1022375
Subsystem of AGORA2 Romboutsia nov ERR1022375, a genome-scale metabolic model of Romboutsia nov ERR1022375, version 2.01. It holds 9 reactions and 17 genes.

1. Alanine glyoxylate aminotransferase (irreversible) (AGTi), EC 2.6.1.44
   L-alanine + glyoxylate => Glycine + Pyruvate  (cytosol)
   Genes: unknown gene and ERR1022375.contigs.RAST.CDS.2149
   MetaNetX MNXR574

2. Alanine Racemase (ALAR), EC 5.1.1.1
   L-alanine <=> D-alanine  (cytosol)
   Genes: ERR1022375.contigs.RAST.CDS.609 or ERR1022375.contigs.RAST.CDS.2704 or ERR1022375.contigs.RAST.CDS.2706
   Rhea 20252; KEGG R00401; MetaNetX MNXR95693

3. D-alanine--D-alanine ligase (EC 6.3.2.4) (ALAALA)
   2 D-alanine + ATP => ADP + D-Alanyl-D-alanine + H+ + phosphate  (cytosol)
   MetaNetX MNXR614

4. Argininosuccinate Lyase (ARGSL), EC 4.3.2.1
   N(omega)-(L-Arginino)succinate <=> L-arginine + Fumarate  (cytosol)
   Genes: ERR1022375.contigs.RAST.CDS.3315 or ERR1022375.contigs.RAST.CDS.3316
   Rhea 24023; KEGG R01086; MetaNetX MNXR95948

5. Argininosuccinate Synthase (ARGSS), EC 6.3.4.5
   L-aspartate + ATP + L-citrulline => AMP + N(omega)-(L-Arginino)succinate + H+ + Diphosphate  (cytosol)
   Genes: ERR1022375.contigs.RAST.CDS.1466
   Rhea 10935; KEGG R01954; MetaNetX MNXR95949

6. Asparagine Synthase (Glutamine-Hydrolysing) (ASNS1), EC 6.3.5.4
   L-aspartate + ATP + L-glutamine + H2O => AMP + L-asparagine + L-glutamate + H+ + Diphosphate  (cytosol)
   Genes: ERR1022375.contigs.RAST.CDS.1110
   Rhea 12231; KEGG R00578; MetaNetX MNXR96059

7. L-Asparagine Amidohydrolase / Cyanoamino Acid Metabolism / Nitrogen Metabolism Ec:3.5.1.1 Ec:3.5.1.38 (r0127)
   L-asparagine + H2O => L-aspartate + Ammonium  (cytosol)
   Genes: ERR1022375.contigs.RAST.CDS.1976 or ERR1022375.contigs.RAST.CDS.1742
   MetaNetX MNXR81754

8. asparagine synthetase (ASNS2), EC 6.3.1.1
   L-aspartate + ATP + Ammonium => AMP + L-asparagine + H+ + Diphosphate  (cytosol)
   Genes: ERR1022375.contigs.RAST.CDS.2222
   MetaNetX MNXR81756

9. Aspartate Transaminase (ASPTA), EC 2.6.1.1
   2-Oxoglutarate + L-aspartate <=> L-glutamate + Oxaloacetate  (cytosol)
   Genes: ERR1022375.contigs.RAST.CDS.958 or ERR1022375.contigs.RAST.CDS.3257 or ERR1022375.contigs.RAST.CDS.192 or ERR1022375.contigs.RAST.CDS.1215 or ERR1022375.contigs.RAST.CDS.2064 or ERR1022375.contigs.RAST.CDS.3116
   Rhea 21827; KEGG R00355; MetaNetX MNXR96079